Reactions with no subsystem in [Eubacterium] sp. CAG:251 / [Clostridium] sp. A254.MGS-251 (metagenomic species pangenome msp_0277) (part 1 of 3)
Subsystem of Gut microbiome atlas model msp_0277, a genome-scale metabolic model of [Eubacterium] sp. CAG:251 / [Clostridium] sp. A254.MGS-251 (metagenomic species pangenome msp_0277). It holds 469 reactions.

reaction | equation | compartment | EC | gene rule | PMID
rxn00106: Triphosphate phosphohydrolase | Phosphate + PPi -> H2O + Triphosphate | cytosol | 3.6.1.25, 3.6.1.1 | - | -
rxn10052: adenylate kinase (Inorganic triphosphate) | AMP + H+ + Triphosphate <-> ADP + PPi | cytosol | 2.7.4.3 | - | -
rxn00142: S-Adenosyl-L-homocysteine aminohydrolase | NH3 + S-Inosyl-L-homocysteine -> H2O + S-Adenosyl-homocysteine + H+ | cytosol | 3.5.4.28 | - | -
rxn02776: S-Adenosyl-L-methionine:uroporphyrin-III C-methyltransferase | 2 S-Adenosyl-L-methionine + 2 H+ + Uroporphyrin III <-> 2 S-Adenosyl-homocysteine + Sirohydrochlorin | cytosol | 2.1.1.107 | - | -
rxn09557: uroporphyrinogen methyltransferase | 2 S-Adenosyl-L-methionine + UroporphyrinogenIII <-> 2 S-Adenosyl-homocysteine + 4 H+ + Sirohydrochlorin | cytosol | 2.1.1.107 | - | -
rxn14328: S-adenosyl-L-methionine:dTDP-3-amino-3,4,6-trideoxy-D-glucoseN-methyltransferase (dTDP-D-desosamine-forming) | 2 S-Adenosyl-L-methionine + dTDP-3-amino-3,4,6-trideoxy-D-glucose <-> 2 S-Adenosyl-homocysteine + dTDP-alpha-D-desosamine | cytosol | 2.1.1.- | - | -
rxn12221: sirohydrochlorin ferrochelatase | Fe2+ + Sirohydrochlorin <-> 2 H+ + Siroheme | cytosol | - | - | -
Biomass_Bacteria | 54.613 H2O + 59.98 ATP + 0.001787 NAD + 4.5e-05 NADH + 0.000335 NADPH + 0.000112 NADP + 0.000168 CoA + 0.01128 NH3 + 0.000223 FAD + 0.000223 Pyridoxal phosphate + 0.000223 S-Adenosyl-L-methionine + 0.000279 Acetyl-CoA + 0.2557 L-Glutamate + 0.000223 Heme + 0.003008 Mn2+ + 0.5953 Glycine + 0.003008 Zn2+ + 0.4991 L-Alanine + 0.2091 GTP + 0.3334 L-Lysine + 0.2342 L-Aspartate + 0.000223 GSH + 0.00376 Sulfate + 0.2874 L-Arginine + 0.1298 CTP + 0.2557 L-Glutamine + 0.2097 L-Serine + 0.000223 TPP + 0.003008 Cu2+ + 0.1493 L-Methionine + 0.1401 UTP + 0.004512 Ca2+ + 0.05523 L-Tryptophan + 0.18 L-Phenylalanine + 0.134 L-Tyrosine + 3.1e-05 Malonyl-CoA + 9.8e-05 Succinyl-CoA + 0.08899 L-Cysteine + 0.000223 Tetrahydrofolate + 0.004512 Cl- + 0.4378 L-Leucine + 0.02481 dATP + 0.03327 Putrescine + 0.0921 L-Histidine + 0.000223 5-10-Methylenetetrahydrofolate + 0.2148 L-Proline + 0.2342 L-Asparagine + 0.003008 Co2+ + 0.4119 L-Valine + 0.2465 L-Threonine + 0.000223 10-Formyltetrahydrofolate + 0.000223 Chorismate + 0.000223 Riboflavin + 0.02561 dGTP + 0.007519 Mg + 0.006744 Spermidine + 0.2823 L-Isoleucine + 0.000223 5-Methyltetrahydrofolate + 0.02561 dCTP + 0.02481 TTP + 0.000223 Siroheme + 5.5e-05 Bactoprenyl diphosphate + 0.006767 Fe2+ + 0.006767 fe3 + 0.001345 two linked disacharide tripeptide murein units (uncrosslinked, middle of chain) + 0.000605 two disacharide linked murein units, tripeptide crosslinked tetrapeptide (A2pm->D-ala) (middle of chain) + 0.005381 two linked disacharide tetrapeptide murein units (uncrosslinked, middle of chain) + 0.005448 two disacharide linked murein units, tetrapeptide corsslinked tetrapeptide (A2pm->D-ala) (middle of chain) + 0.000673 three disacharide linked murein units (tetrapeptide crosslinked tetrapeptide (A2pm->D-ala) & tetrapeptide corsslinked tetrapeptide (A2pm->D-ala)) (middle of chain) -> 59.81 ADP + 58.8062 Phosphate + 0.7498 PPi + 59.81 H+ + Biomass | cytosol | - | - | -
rxn00231: Acetamide amidohydrolase | H2O + Acetamide -> NH3 + Acetate | cytosol | 3.5.1.4 | - | -
rxn00559: D-Mannose-6-phosphate ketol-isomerase | D-mannose-6-phosphate <-> D-fructose-6-phosphate | cytosol | 5.3.1.8 | - | -
rxn00551: Pyrophosphate:D-fructose-6-phosphate 1-phosphotransferase | PPi + D-fructose-6-phosphate -> Phosphate + H+ + D-fructose-1,6-bisphosphate | cytosol | 2.7.1.90 | - | -
rxn00554: CTP:D-fructose-6-phosphate 1-phosphotransferase | CTP + D-fructose-6-phosphate -> CDP + D-fructose-1,6-bisphosphate | cytosol | 2.7.1.11 | - | -
rxn00411: CTP:pyruvate O2-phosphotransferase | Phosphoenolpyruvate + CDP -> Pyruvate + CTP | cytosol | 2.7.1.40 | - | -
rxn00950: Cystathionine L-homocysteine-lyase (deaminating) | H2O + Cystathionine <-> NH3 + Pyruvate + Homocysteine | cytosol | 4.4.1.8 | - | -
rxn01242: pyruvate:[dihydrolipoyllysine-residue | Pyruvate + H+ + Lipoamide -> CO2 + S-Acetyldihydrolipoamide | cytosol | 1.2.4.1 | - | -
rxn02185: 2-Acetolactate pyruvate-lyase (carboxylating) | TPP + ALCTT <-> Pyruvate + 2-Hydroxyethyl-ThPP | cytosol | 2.2.1.6 | - | -
rxn05938 | CoA + Pyruvate + Oxidizedferredoxin -> CO2 + Acetyl-CoA + H+ + Reducedferredoxin | cytosol | 1.2.7.1 | - | -
rxn01133: Acetyl-CoA:maltose O-acetyltransferase | Acetyl-CoA + Maltose -> CoA + Acetyl-maltose | cytosol | 2.3.1.79 | - | -
rxn01379: Acetyl-CoA:kanamycin-B N6'-acetyltransferase | Acetyl-CoA + Bekanamycin -> CoA + H+ + N6'-Acetylkanamycin-B | cytosol | 2.3.1.82 | - | -
rxn02199: Acetyl-CoA:chloramphenicol O3-acetyltransferase | Acetyl-CoA + Chloramphenicol -> CoA + Chloramphenicol 3-acetate | cytosol | 2.3.1.28 | - | -
rxn06190: Acyl-CoA:beta-D-galactoside 6-acetyltransferase | Acetyl-CoA + beta-D-Galactoside -> CoA + 6-Acetyl-beta-D-galactoside | cytosol | 2.3.1.18 | - | -
rxn06673: Acetyl-CoA:carbon-dioxide ligase (ADP-forming) | Acetyl-CoA + Carboxybiotin-carboxyl-carrier protein -> Malonyl-CoA + Holo-[carboxylase] | cytosol | 6.4.1.2 | - | -
rxn06672: biotin-carboxyl-carrier-protein:carbon-dioxide ligase (ADP-forming) | ATP + H2CO3 + Holo-[carboxylase] <-> ADP + Phosphate + H+ + Carboxybiotin-carboxyl-carrier protein | cytosol | 6.3.4.14 | - | -
rxn08607: D-glucose O-acetyltransferase | Acetyl-CoA + D-Glucose -> CoA + 6-Acetyl-D-glucose | cytosol | 2.3.1.79 | - | -
rxn11984: Acetyl-CoA:histone acetyltransferase | Acetyl-CoA + Histone-L-lysine -> CoA + Acetylhistone | cytosol | 2.3.1.48 | - | -
rxn14279: acetyl-CoA:phosphinothricin N-acetyltransferase | Acetyl-CoA + Phosphinothricin <-> CoA + N-Acetylphinothricin | cytosol | 2.3.1.183 | - | -
rxn05760: L-Glutamate:ferredoxin oxidoreductase (transaminating) | 2 L-Glutamate + Oxidizedferredoxin <-> 2-Oxoglutarate + L-Glutamine + 2 H+ + Reducedferredoxin | cytosol | 1.4.7.1 | - | -
rxn05794: Oxalosuccinate:NADP+ oxidoreductase (decarboxylating) | NADPH + CO2 + 2-Oxoglutarate -> NADP + 2 H+ + Oxalosuccinate | cytosol | 1.1.1.42 | - | -
rxn05939: 2-oxoglutarate synthase (rev) | CO2 + H+ + Succinyl-CoA + Reducedferredoxin <-> CoA + 2-Oxoglutarate + Oxidizedferredoxin | cytosol | 1.2.7.3 | - | -
rxn11732 | NADH + 2-Oxoglutarate + H+ -> NAD + 2-Hydroxyglutarate | cytosol | 1.1.1.95 | - | -
rxn11943: D-Lysine:2-oxoglutarate aminotransferase | 2-Oxoglutarate + D-Lysine <-> L-Glutamate + 2-Oxo-6-aminocaproate | cytosol | 2.6.1.21 | - | -
rxn01210: 10-Formyltetrahydrofolate:L-glutamate ligase (ADP-forming) | ATP + L-Glutamate + 10-Formyltetrahydrofolate -> ADP + Phosphate + H+ + 10-Formyl-THF-L-glutamate | cytosol | 6.3.2.12, 6.3.2.17 | - | -
rxn06882: 10-Formyltetrahydrofolyl L-glutamate:L-glutamate gamma-ligase | ATP + L-Glutamate + 10-Formyl-THF-L-glutamate -> ADP + Phosphate + H+ + 10-Formyl-THF-polyglutamate | cytosol | 6.3.2.17 | - | -
rxn05759: Reduced ferredoxin:H+ oxidoreductase | 2 Oxidizedferredoxin + H2 -> 2 H+ + 2 Reducedferredoxin | cytosol | 1.12.7.2 | - | -
rxn05937: Ferredoxin:NADP+ oxidoreductase | NADP + H+ + Reducedferredoxin <-> NADPH + Oxidizedferredoxin | cytosol | 1.18.1.2 | - | -
rxn05940: 2-oxobutanoate:ferredoxin 2-oxidoreductase (CoA-propionylating) | CoA + 2-Oxobutyrate + Oxidizedferredoxin <-> CO2 + H+ + Propionyl-CoA + Reducedferredoxin | cytosol | 1.2.7.1, 1.2.7.2 | - | -
rxn07193: 3-(indol-3-yl)pyruvate:ferredoxin oxidoreductase | CO2 + H+ + S-2-(Indol-3-yl)acetyl-CoA + Reducedferredoxin -> CoA + Indolepyruvate + Oxidizedferredoxin | cytosol | 1.2.7.8 | - | -
rxn06200: Phosphoenolpyruvate:protein-L-histidine N-pros-phosphotransferase | Pyruvate + H+ + Protein N-pros-phosphohistidine -> Phosphoenolpyruvate + Protein histidine | cytosol | 2.7.3.9 | - | -
rxn00460: UTP:pyruvate O2-phosphotransferase | UDP + Phosphoenolpyruvate -> Pyruvate + UTP | cytosol | 2.7.1.40 | - | -
rxn10951: PDH2 | CoA + Pyruvate + FMN + H+ -> CO2 + Acetyl-CoA + FMNH2 | cytosol | 1.2.7.1 | - | -
rxn11007: TMDSf | 5-10-Methylenetetrahydrofolate + dUMP + FMNH2 <-> FMN + Tetrahydrofolate + dTMP | cytosol | 2.1.1.45 | - | -
rxn00685: 5,6,7,8-Tetrahydrofolate:NAD+ oxidoreductase | NAD + Tetrahydrofolate -> NADH + 3 H+ + Folate | cytosol | 1.5.1.3 | - | -
rxn00687: 5,6,7,8-Tetrahydrofolate:NADP+ oxidoreductase | NADP + Tetrahydrofolate -> NADPH + 3 H+ + Folate | cytosol | 1.5.1.3 | - | -
rxn90004 | Pyruvate + dCTP <-> Phosphoenolpyruvate + dCDP | cytosol | 2.7.1.40 | - | -
rxn00517: ITP:pyruvate O2-phosphotransferase | Phosphoenolpyruvate + IDP -> Pyruvate + ITP | cytosol | 2.7.1.40 | - | -
rxn90005 | Pyruvate + TTP <-> Phosphoenolpyruvate + dTDP | cytosol | 2.7.1.40 | - | -
rxn00557: ITP:D-fructose-6-phosphate 1-phosphotransferase | ITP + D-fructose-6-phosphate -> IDP + D-fructose-1,6-bisphosphate | cytosol | 2.7.1.11 | - | -
rxn08067: adentylate kinase (ITP) | AMP + ITP <-> ADP + IDP | cytosol | 2.7.4.3 | - | -
rxn01348: ITP:Sedoheptulose 7-phosphate 1-phosphotransferase | ITP + Sedoheptulose7-phosphate -> IDP + Sedoheptulose 1,7-bisphosphate | cytosol | 2.7.1.11 | - | -
rxn00556: UTP:D-fructose-6-phosphate 1-phosphotransferase | UTP + D-fructose-6-phosphate -> UDP + D-fructose-1,6-bisphosphate | cytosol | 2.7.1.11 | - | -
rxn01347: UTP:Sedoheptulose 7-phosphate 1-phosphotransferase | UTP + Sedoheptulose7-phosphate -> UDP + Sedoheptulose 1,7-bisphosphate | cytosol | 2.7.1.11 | - | -
rxn09486: UDP-N-acetylglucosamine diphosphorylase | UTP + N-Acetyl-D-glucosamine1-phosphate <-> PPi + UDP-N-acetyl-D-galactosamine | cytosol | 2.7.7.23 | - | -
rxn09340: UDP-N-acetyl-D-galactosamine pyrophosphohydrolase (periplasm) | H2O + UDP-N-acetyl-D-galactosamine -> UMP + N-Acetyl-D-galactosamine 1-phosphate | cytosol | 3.6.1.45 | - | -
rxn03902: UDPMurAc(oyl-L-Ala-D-gamma-Glu-L-Lys-D-Ala-D-Ala):undecaprenyl- | Undecaprenylphosphate + UDP-N-acetylmuramoyl-L-alanyl-D-glutamyl-L-lysyl-D-alanyl-D-alanine <-> UMP + N-acetylmuramoyl-L-alanyl-D-glutamyl-L-lysyl-D-alanyl-D-alanine-diphosphoundecaprenol | cytosol | 2.7.8.13 | - | -
rxn03405: UDP-N-acetylglucosamine-N-acetylmuramyl-(pentapeptide)pyrophosphoryl-undecaprenol N-acetylglucosamine transferase | UDP-N-acetylglucosamine + N-acetylmuramoyl-L-alanyl-D-glutamyl-L-lysyl-D-alanyl-D-alanine-diphosphoundecaprenol <-> UDP + Undecaprenyl-diphospho-N-acetylmuramoyl-(N-acetylglucosamine)-L-alanyl-D-glutamyl-L-lysyl-D-alanyl-D-alanine | cytosol | 2.4.1.227 | - | -
rxn03406: Undecaprenyl-diphospho-N-acetylmuramoyl-(N-acetylglucosamine)- | ATP + NH3 + Undecaprenyl-diphospho-N-acetylmuramoyl-(N-acetylglucosamine)-L-alanyl-D-glutamyl-L-lysyl-D-alanyl-D-alanine -> ADP + Phosphate + H+ + Undecaprenyl-diphospho-N-acetylmuramoyl-(N-acetylglucosamine)-L-alanyl-D-glutaminyl-L-lysyl-D-alanyl-D-alanine | cytosol | 6.3.1.2 | - | -
rxn08035: N-acetyl-D-galactosamine 1-phosphatase (periplasm) | H2O + N-Acetyl-D-galactosamine 1-phosphate -> Phosphate + H+ + N-Acetyl-D-chondrosamine | cytosol | 3.1.3.10 | - | -
rxn09614: mevalonate kinase (utp) | UTP + Mevalonic acid -> UDP + 5-phosphomevalonate | cytosol | 2.7.1.36 | - | -
rxn03194: (S)-2-Aceto-2-hydroxybutanoate pyruvate-lyase (carboxylating) | 2-Oxobutyrate + 2-Hydroxyethyl-ThPP -> TPP + 2-Aceto-2-hydroxybutanoate | cytosol | 2.2.1.6 | - | -
rxn04676: D-xylulose-5-phosphate:thiamin diphosphate | TPP + D-Xylulose5-phosphate <-> Glyceraldehyde3-phosphate + 2-(1,2-Dihydroxyethyl)-TPP | cytosol | 2.2.1.1, 2.2.1.3 | - | -
rxn04678: D-Sedoheptulose-7-phosphate:thiamin diphosphate | TPP + Sedoheptulose7-phosphate <-> ribose-5-phosphate + 2-(1,2-Dihydroxyethyl)-TPP | cytosol | 2.2.1.1 | - | -
rxn01346: CTP:Sedoheptulose 7-phosphate 1-phosphotransferase | CTP + Sedoheptulose7-phosphate -> CDP + Sedoheptulose 1,7-bisphosphate | cytosol | 2.7.1.11 | - | -
rxn01892: CTP:N-acylneuraminate cytidylyltransferase | CTP + N-Acylneuraminate -> PPi + CMP-N-acylneuraminate | cytosol | 2.7.7.43 | - | -
rxn08306: CDP-diacylglycerol synthetase (n-C12:0) | CTP + 1,2-didodecanoyl-sn-glycerol 3-phosphate <-> PPi + CDP-1,2-didodecanoylglycerol | cytosol | 2.7.7.41 | - | -
rxn09108: Phosphatidylglycerol synthase (n-C12:0) | Glycerol-3-phosphate + CDP-1,2-didodecanoylglycerol <-> CMP + Phosphatidylglycerophosphate didodecanoyl | cytosol | 2.7.8.5 | - | -
rxn09205: Phosphatidylserine syntase (n-C12:0) | L-Serine + CDP-1,2-didodecanoylglycerol -> CMP + H+ + phosphatidylserine didodecanoyl | cytosol | 2.7.8.8 | - | -
rxn08307: CDP-diacylglycerol synthetase (n-C14:0) | CTP + 1,2-ditetradecanoyl-sn-glycerol 3-phosphate <-> PPi + CDP-1,2-ditetradecanoylglycerol | cytosol | 2.7.7.41 | - | -
rxn09109: Phosphatidylglycerol synthase (n-C14:0) | Glycerol-3-phosphate + CDP-1,2-ditetradecanoylglycerol <-> CMP + Phosphatidylglycerophosphate ditetradecanoyl | cytosol | 2.7.8.5 | - | -
rxn09206: Phosphatidylserine syntase (n-C14:0) | L-Serine + CDP-1,2-ditetradecanoylglycerol -> CMP + H+ + phosphatidylserine ditetradecanoyl | cytosol | 2.7.8.8 | - | -
rxn08308: CDP-diacylglycerol synthetase (n-C14:1) | CTP + 1,2-ditetradec-7-enoyl-sn-glycerol 3-phosphate <-> PPi + CDP-1,2-ditetradec-7-enoylglycerol | cytosol | 2.7.7.41 | - | -
rxn09110: Phosphatidylglycerol synthase (n-C14:1) | Glycerol-3-phosphate + CDP-1,2-ditetradec-7-enoylglycerol <-> CMP + Phosphatidylglycerophosphate ditetradec-7-enoyl | cytosol | 2.7.8.5 | - | -
rxn09207: Phosphatidylserine syntase (n-C14:1) | L-Serine + CDP-1,2-ditetradec-7-enoylglycerol -> CMP + H+ + phosphatidylserine ditetradec-7-enoyl | cytosol | 2.7.8.8 | - | -
rxn08309: CDP-diacylglycerol synthetase (n-C16:0) | CTP + 1,2-dihexadecanoyl-sn-glycerol 3-phosphate <-> PPi + CDP-1,2-dihexadecanoylglycerol | cytosol | 2.7.7.41 | - | -
rxn09111: Phosphatidylglycerol synthase (n-C16:0) | Glycerol-3-phosphate + CDP-1,2-dihexadecanoylglycerol -> CMP + Phosphatidylglycerophosphate dihexadecanoyl | cytosol | 2.7.8.5 | - | -
rxn09208: Phosphatidylserine syntase (n-C16:0) | L-Serine + CDP-1,2-dihexadecanoylglycerol -> CMP + H+ + phosphatidylserine dihexadecanoyl | cytosol | 2.7.8.8 | - | -
rxn08310: CDP-diacylglycerol synthetase (n-C16:1) | CTP + 1,2-dihexadec-9-enoyl-sn-glycerol 3-phosphate <-> PPi + CDP-1,2-dihexadec-9-enoylglycerol | cytosol | 2.7.7.41 | - | -
rxn09112: Phosphatidylglycerol synthase (n-C16:1) | Glycerol-3-phosphate + CDP-1,2-dihexadec-9-enoylglycerol <-> CMP + Phosphatidylglycerophosphate dihexadec-9-enoyl | cytosol | 2.7.8.5 | - | -
rxn09209: Phosphatidylserine syntase (n-C16:1) | L-Serine + CDP-1,2-dihexadec-9-enoylglycerol -> CMP + H+ + phosphatidylserine dihexadec-9-enoyl | cytosol | 2.7.8.8 | - | -
rxn08311: CDP-diacylglycerol synthetase (n-C18:0) | CTP + 1,2-dioctadecanoyl-sn-glycerol 3-phosphate <-> PPi + CDP-1,2-dioctadecanoylglycerol | cytosol | 2.7.7.41 | - | -
rxn09113: Phosphatidylglycerol synthase (n-C18:0) | Glycerol-3-phosphate + CDP-1,2-dioctadecanoylglycerol <-> CMP + Phosphatidylglycerophosphate dioctadecanoyl | cytosol | 2.7.8.5 | - | -
rxn09210: Phosphatidylserine syntase (n-C18:0) | L-Serine + CDP-1,2-dioctadecanoylglycerol -> CMP + H+ + phosphatidylserine dioctadecanoyl | cytosol | 2.7.8.8 | - | -
rxn08312: CDP-diacylglycerol synthetase (n-C18:1) | CTP + 1,2-dioctadec-11-enoyl-sn-glycerol 3-phosphate <-> PPi + CDP-1,2-dioctadec-11-enoylglycerol | cytosol | 2.7.7.41 | - | -
rxn09114: Phosphatidylglycerol synthase (n-C18:1) | Glycerol-3-phosphate + CDP-1,2-dioctadec-11-enoylglycerol <-> CMP + Phosphatidylglycerophosphate dioctadec-11-enoyl | cytosol | 2.7.8.5 | - | -
rxn09211: Phosphatidylserine syntase (n-C18:1) | L-Serine + CDP-1,2-dioctadec-11-enoylglycerol -> CMP + H+ + phosphatidylserine dioctadec-11-enoyl | cytosol | 2.7.8.8 | - | -
rxn09237: ribonucleoside-triphosphate reductase (CTP) (flavodoxin) | CTP + flavodoxin (reduced) <-> H2O + dCTP + flavodoxin (oxidized) | cytosol | - | - | -
rxn08519: flavodoxin reductase (NADPH) | NADPH + H+ + flavodoxin (oxidized) <-> NADP + flavodoxin (reduced) | cytosol | 1.18.1.2 | - | -
rxn09235: ribonucleoside-triphosphate reductase (ATP) (flavodoxin) | ATP + flavodoxin (reduced) <-> H2O + dATP + flavodoxin (oxidized) | cytosol | - | - | -
rxn90003 | H+ + dATP + 3-Phosphoglycerate <-> dADP + 1,3-Bisphospho-D-glycerate | cytosol | 2.7.2.3 | - | -
rxn90002 | H+ + 3-Phosphoglycerate + dGTP <-> 1,3-Bisphospho-D-glycerate + dGDP | cytosol | 2.7.2.3 | - | -
rxn09616: mevalonate kinase (ctp) | CTP + Mevalonic acid -> CDP + 5-phosphomevalonate | cytosol | 2.7.1.36 | - | -
rxn10003: phosphopantothenate-cysteine ligase | CTP + L-Cysteine + 4-phosphopantothenate -> Phosphate + H+ + CDP + (R)-4'-Phosphopantothenoyl-L-cysteine | cytosol | 6.3.2.5 | - | -
rxn10220: isoheptadecanoyl-phosphatidate cytidylyltransferase | CTP + 1,2-diisoheptadecanoyl-sn-glycerol 3-phosphate <-> PPi + CDP-1,2-diisoheptadecanoylglycerol | cytosol | 2.7.7.41 | - | -
rxn10226: isoheptadecanoyl-CDPdiacylglycerol-serine O-phosphatidyltransferase | L-Serine + CDP-1,2-diisoheptadecanoylglycerol -> CMP + H+ + Diisoheptadecanoylphosphatidylserine | cytosol | 2.7.8.8 | - | -
rxn10259: isoheptadecanoyl-CDPdiacylglycerol:sn-glycerol-3-phosphate 3-phosphatidyltransferase | Glycerol-3-phosphate + CDP-1,2-diisoheptadecanoylglycerol -> CMP + Diisoheptadecanoylphosphatidylglycerophosphate | cytosol | 2.7.8.5 | - | -
rxn10221: anteisoheptadecanoyl-phosphatidate cytidylyltransferase | CTP + 1,2-dianteisoheptadecanoyl-sn-glycerol 3-phosphate <-> PPi + CDP-1,2-dianteisoheptadecanoylglycerol | cytosol | 2.7.7.41 | - | -
rxn10227: anteisoheptadecanoyl-CDPdiacylglycerol-serine O-phosphatidyltransferase | L-Serine + CDP-1,2-dianteisoheptadecanoylglycerol -> CMP + H+ + Dianteisoheptadecanoylphosphatidylserine | cytosol | 2.7.8.8 | - | -
rxn10260: anteisoheptadecanoyl-CDPdiacylglycerol:sn-glycerol-3-phosphate 3-phosphatidyltransferase | Glycerol-3-phosphate + CDP-1,2-dianteisoheptadecanoylglycerol -> CMP + Dianteisoheptadecanoylphosphatidylglycerophosphate | cytosol | 2.7.8.5 | - | -
rxn10222: isotetradecanoyl-phosphatidate cytidylyltransferase | CTP + 1,2-diisotetradecanoyl-sn-glycerol 3-phosphate <-> PPi + CDP-1,2-diisotetradecanoylglycerol | cytosol | 2.7.7.41 | - | -
rxn10228: isotetradecanoyl-CDPdiacylglycerol-serine O-phosphatidyltransferase | L-Serine + CDP-1,2-diisotetradecanoylglycerol -> CMP + H+ + Diisotetradecanoylphosphatidylserine | cytosol | 2.7.8.8 | - | -
rxn10261: isotetradecanoyl-CDPdiacylglycerol:sn-glycerol-3-phosphate 3-phosphatidyltransferase | Glycerol-3-phosphate + CDP-1,2-diisotetradecanoylglycerol -> CMP + Diisotetradecanoylphosphatidylglycerophosphate | cytosol | 2.7.8.5 | - | -
rxn10223: isopentadecanoyl-phosphatidate cytidylyltransferase | CTP + 1,2-diisopentadecanoyl-sn-glycerol 3-phosphate <-> PPi + CDP-1,2-diisopentadecanoylglycerol | cytosol | 2.7.7.41 | - | -
rxn10229: isopentadecanoyl-CDPdiacylglycerol-serine O-phosphatidyltransferase | L-Serine + CDP-1,2-diisopentadecanoylglycerol -> CMP + H+ + Diisopentadecanoylphosphatidylserine | cytosol | 2.7.8.8 | - | -
rxn10262: isopentadecanoyl-CDPdiacylglycerol:sn-glycerol-3-phosphate 3-phosphatidyltransferase | Glycerol-3-phosphate + CDP-1,2-diisopentadecanoylglycerol -> CMP + Diisopentadecanoylphosphatidylglycerophosphate | cytosol | 2.7.8.5 | - | -
rxn10224: anteisopentadecanoyl-phosphatidate cytidylyltransferase | CTP + 1,2-dianteisopentadecanoyl-sn-glycerol 3-phosphate <-> PPi + CDP-1,2-dianteisopentadecanoylglycerol | cytosol | 2.7.7.41 | - | -
rxn10230: anteisopentadecanoyl-CDPdiacylglycerol-serine O-phosphatidyltransferase | L-Serine + CDP-1,2-dianteisopentadecanoylglycerol -> CMP + H+ + Dianteisopentadecanoylphosphatidylserine | cytosol | 2.7.8.8 | - | -
rxn10263: anteisopentadecanoyl-CDPdiacylglycerol:sn-glycerol-3-phosphate 3-phosphatidyltransferase | Glycerol-3-phosphate + CDP-1,2-dianteisopentadecanoylglycerol -> CMP + Dianteisopentadecanoylphosphatidylglycerophosphate | cytosol | 2.7.8.5 | - | -
rxn10225: isohexadecanoyl-phosphatidate cytidylyltransferase | CTP + 1,2-diisohexadecanoyl-sn-glycerol 3-phosphate <-> PPi + CDP-1,2-diisohexadecanoylglycerol | cytosol | 2.7.7.41 | - | -
rxn10231: isohexadecanoyl-CDPdiacylglycerol-serine O-phosphatidyltransferase | L-Serine + CDP-1,2-diisohexadecanoylglycerol -> CMP + H+ + Diisohexadecanoylphosphatidylserine | cytosol | 2.7.8.8 | - | -
rxn10264: isohexadecanoyl-CDPdiacylglycerol:sn-glycerol-3-phosphate 3-phosphatidyltransferase | Glycerol-3-phosphate + CDP-1,2-diisohexadecanoylglycerol -> CMP + Diisohexadecanoylphosphatidylglycerophosphate | cytosol | 2.7.8.5 | - | -
rxn00558: D-Glucose-6-phosphate ketol-isomerase | D-glucose-6-phosphate <-> D-fructose-6-phosphate | cytosol | 5.3.1.9 | - | -
rxn00585: trans-1,2-dihydrobenzene-1,2-diol:NADP+ oxidoreductase | NADP + trans-1,2-Dihydrobenzene-1,2-diol -> NADPH + H+ + Catechol | cytosol | 1.3.1.20 | - | -
rxn00608: 6-Phospho-beta-D-glucosyl-(1,4)-D-gluxose glucohydrolase | H2O + cellobiose 6-phoshate -> D-Glucose + D-glucose-6-phosphate | cytosol | 3.2.1.86 | - | -
rxn00223: xylose isomerase | D-Glucose <-> D-Fructose | cytosol | 5.3.1.5 | - | -
rxn00547: ATP:D-fructose 6-phosphotransferase | ATP + D-Fructose -> ADP + D-fructose-6-phosphate | cytosol | 2.7.1.1, 2.7.1.4 | - | -
rxn08129: Amylomaltase (maltohexaose) | Maltose + Maltohexaose <-> D-Glucose + Maltoheptaose | cytosol | 2.4.1.25 | - | -
rxn09502: Glucokinase | ATP + D-Glucose -> ADP + beta-D-Glucose 6-phosphate | cytosol | 2.7.1.2 | - | -
rxn09978: beta-glucosidase (methyl-alpha-D-glucoside) | H2O + alpha-Methyl-D-glucoside <-> D-Glucose + Methanol | cytosol | 3.2.1.21 | - | -
rxn09979: beta-glucosidase | H2O + beta-Methylglucoside <-> D-Glucose + Methanol | cytosol | 3.2.1.21 | - | -
rxn00427: Hydorogen-peroxide:hydrogen-peroxide oxidoreductase | H2O2 + Methanol -> 2 H2O + Formaldehyde | cytosol | 1.11.1.6, 1.11.1.7 | - | -
rxn06196: Protein-L-glutamate-O4-methyl-ester acylhydrolase | H2O + Protein glutamate methyl ester <-> H+ + Methanol + Protein glutamate | cytosol | 3.1.1.61 | - | -
rxn06195: S-Adenosyl-L-methionine:protein-L-glutamate O-methyltransferase | S-Adenosyl-L-methionine + Protein glutamate -> S-Adenosyl-homocysteine + Protein glutamate methyl ester | cytosol | 2.1.1.80 | - | -
rxn00622: Glycerophosphodiester glycerophosphohydrolase | H2O + Glycerophosphodiester -> Alcohol + Glycerol-3-phosphate | cytosol | 3.1.4.46 | - | -
rxn12013: thiol-containing-reductant:hydroperoxide oxidoreductase | H2O + Alcohol + R-S-S-R -> 2 RSH + ROOH | cytosol | 1.11.1.15 | - | -
rxn07199: thiol-containing-reductant:hydroperoxide oxidoreductase | 2 RSH + ROOH <-> H2O + ROH + R-S-S-R | cytosol | 1.11.1.15 | - | -
rxn05269: G3POA_BS | Glycerol-3-phosphate + 0.1 Palmitoyl-CoA + 0.03 strcoa + 0.03 Myristoyl-CoA + 0.07 fa11coa + 0.17 fa12coa + 0.01 fa1coa + 0.2 fa3coa + 0.34 fa4coa + 0.05 fa6coa <-> CoA + 0.01 1ag3p_BS | cytosol | 2.3.1.15 | - | -
rxn10410: glycerol-3-phosphate O-acyltransferase | Glycerol-3-phosphate + 0.1 Palmitoyl-CoA + 0.03 strcoa + 0.03 Myristoyl-CoA + 0.07 Iso-C17:0 CoA + 0.17 Anteiso-C17:0 CoA + 0.01 Iso-C14:0 CoA + 0.2 Iso-C15:0 CoA + 0.34 Anteiso-C15:0 CoA + 0.05 Iso-C16:0 CoA <-> CoA + 0.01 1ag3p_BS | cytosol | 2.3.1.15 | - | -
rxn08546: glycerol-3-phosphate acyltransferase (C12:0) | Glycerol-3-phosphate + Dodecanoyl-ACP -> ACP + 1-dodecanoyl-sn-glycerol 3-phosphate | cytosol | 2.3.1.15 | - | -
rxn05457: tetradecanoyl-ACP:[acyl-carrier-protein] transferase | CoA + Myristoyl-ACP <-> Myristoyl-CoA + ACP | cytosol | 2.3.1.1 | - | -
rxn10203: myristoyl-glycerol-3-phosphate O-acyltransferase | Glycerol-3-phosphate + Myristoyl-CoA -> CoA + 1-tetradecanoyl-sn-glycerol 3-phosphate | cytosol | 2.3.1.15 | - | -
rxn08084: 1-tetradecanoyl-sn-glycerol 3-phosphate O-acyltransferase (n-C14:0) | Myristoyl-ACP + 1-tetradecanoyl-sn-glycerol 3-phosphate -> ACP + 1,2-ditetradecanoyl-sn-glycerol 3-phosphate | cytosol | 2.3.1.51 | - | -
rxn08085: 1-tetradec-7-enoyl-sn-glycerol 3-phosphate O-acyltransferase (n-C14:1) | Tetradecenoyl-ACP + 1-tetradec-7-enoyl-sn-glycerol 3-phosphate <-> ACP + 1,2-ditetradec-7-enoyl-sn-glycerol 3-phosphate | cytosol | 2.3.1.51 | - | -
rxn08089: 1-octadec-7-enoyl-sn-glycerol 3-phosphate O-acyltransferase (n-C18:1) | Octadecenoyl-ACP + 1-octadec-11-enoyl-sn-glycerol 3-phosphate <-> ACP + 1,2-dioctadec-11-enoyl-sn-glycerol 3-phosphate | cytosol | 2.3.1.51 | - | -
rxn08548: glycerol-3-phosphate acyltransferase (C14:1) | Glycerol-3-phosphate + Tetradecenoyl-ACP <-> ACP + 1-tetradec-7-enoyl-sn-glycerol 3-phosphate | cytosol | 2.3.1.15 | - | -
rxn08552: glycerol-3-phosphate acyltransferase (C18:1) | Glycerol-3-phosphate + Octadecenoyl-ACP <-> ACP + 1-octadec-11-enoyl-sn-glycerol 3-phosphate | cytosol | 2.3.1.15 | - | -
rxn08802: Lysophospholipase L1 (2-acylglycerophosphotidate, n-C18:1) (periplasm) | H2O + 1-octadec-11-enoyl-sn-glycerol 3-phosphate -> H+ + Glycerol-3-phosphate + octadecenoate | cytosol | 3.1.1.5 | - | -
rxn08547: glycerol-3-phosphate acyltransferase (C14:0) | Glycerol-3-phosphate + Myristoyl-ACP -> ACP + 1-tetradecanoyl-sn-glycerol 3-phosphate | cytosol | 2.3.1.15 | - | -
rxn08797: Lysophospholipase L1 (2-acylglycerophosphotidate, n-C14:0) (periplasm) | H2O + 1-tetradecanoyl-sn-glycerol 3-phosphate -> H+ + Glycerol-3-phosphate + Myristic acid | cytosol | 3.1.1.5 | - | -
rxn08549: glycerol-3-phosphate acyltransferase (C16:0) | Glycerol-3-phosphate + Palmitoyl-ACP -> ACP + 1-hexadecanoyl-sn-glycerol 3-phosphate | cytosol | 2.3.1.15 | - | -
rxn08086: 1-hexadecanoyl-sn-glycerol 3-phosphate O-acyltransferase (n-C16:0) | Palmitoyl-ACP + 1-hexadecanoyl-sn-glycerol 3-phosphate -> ACP + 1,2-dihexadecanoyl-sn-glycerol 3-phosphate | cytosol | 2.3.1.51 | - | -
rxn08799: Lysophospholipase L1 (2-acylglycerophosphotidate, n-C16:0) (periplasm) | H2O + 1-hexadecanoyl-sn-glycerol 3-phosphate -> H+ + Glycerol-3-phosphate + Palmitate | cytosol | 3.1.1.5 | - | -
rxn08550: glycerol-3-phosphate acyltransferase (C16:1) | Glycerol-3-phosphate + Hexadecenoyl-ACP -> ACP + 1-hexadec-9-enoyl-sn-glycerol 3-phosphate | cytosol | 2.3.1.15 | - | -
rxn08087: 1-hexadec-7-enoyl-sn-glycerol 3-phosphate O-acyltransferase (n-C16:1) | Hexadecenoyl-ACP + 1-hexadec-9-enoyl-sn-glycerol 3-phosphate -> ACP + 1,2-dihexadec-9-enoyl-sn-glycerol 3-phosphate | cytosol | 2.3.1.51 | - | -
rxn08800: Lysophospholipase L1 (2-acylglycerophosphotidate, n-C16:1) (periplasm) | H2O + 1-hexadec-9-enoyl-sn-glycerol 3-phosphate -> H+ + Glycerol-3-phosphate + hexadecenoate | cytosol | 3.1.1.5 | - | -
rxn08551: glycerol-3-phosphate acyltransferase (C18:0) | Glycerol-3-phosphate + Octadecanoyl-ACP -> ACP + 1-octadecanoyl-sn-glycerol 3-phosphate | cytosol | 2.3.1.15 | - | -
rxn08088: 1-octadecanoyl-sn-glycerol 3-phosphate O-acyltransferase (n-C18:0) | Octadecanoyl-ACP + 1-octadecanoyl-sn-glycerol 3-phosphate -> ACP + 1,2-dioctadecanoyl-sn-glycerol 3-phosphate | cytosol | 2.3.1.51 | - | -
rxn08801: Lysophospholipase L1 (2-acylglycerophosphotidate, n-C18:0) (periplasm) | H2O + 1-octadecanoyl-sn-glycerol 3-phosphate -> H+ + Glycerol-3-phosphate + ocdca | cytosol | 3.1.1.5 | - | -
rxn10202: palmitoyl-glycerol-3-phosphate O-acyltransferase | Glycerol-3-phosphate + Palmitoyl-CoA -> CoA + 1-hexadecanoyl-sn-glycerol 3-phosphate | cytosol | 2.3.1.15 | - | -
rxn10211: palmitoyl-1-acylglycerol-3-phosphate O-acyltransferase | Palmitoyl-CoA + 1-hexadecanoyl-sn-glycerol 3-phosphate -> CoA + 1,2-dihexadecanoyl-sn-glycerol 3-phosphate | cytosol | 2.3.1.51 | - | -